Methylocella (SergioBordel/ModelsMethanotrophs): Exchange and demand reactions
Organism: an organism or community that the file does not name
99 reactions.

Boundary reactions, extracellular_0, leaves the system: H+; Nitrite; L-alanylglycine; ala-L-glu-L; L-Leucine; Cys-Gly; NH3; Gly-Met; ala-L-asp-L; Gly-Cys; Gly-Gln; L-Aspartate; L-Glutamate; Gly-Tyr; 2-Oxoglutarate; Ala-Leu; gly-asp-L; gly-pro-L; Gly-Leu; L-Isoleucine; gly-glu-L; Ala-Gln; met-L-ala-L; L-Valine; gly-asn-L; Ala-His; L-Malate; CO2; Myristic acid; meso-2,6-Diaminopimelate; ddca; ocdca.
Boundary reactions, extracellular_0, closed by default: Fumarate; Succinate; ala-L-Thr-L; Gly-Phe.
Boundary reactions, extracellular_0, both ways: Pb; PPi; Cd2+; H2O; Ca2+; Cu2+; hexanesulfonate; Phosphate; Zn2+; ethanesulfonate; Taurine; Spermidine; Putrescine; Mg; K+; Arsenate; Isethionate; butanesulfonate; Sulfate; fe3; Na+; Mn2+; Co2+; Hg2+; L-Cysteate; Nitrate; MOPS; Sulfoacetate; H2S2O3; O2; methanesulfonate; Arsenite; Folate; Cl-; Thiamine phosphate; Menaquinone 7.
Boundary reactions, cytosol_0, both ways: glycogen(n-1); S-Adenosyl-4-methylthio-2-oxobutanoate; Biomass; Riboflavin; Nicotinamide; Methane; H+.
Boundary reactions, cytosol_0, leaves the system: Methanol; Polyhydroxybutyrate; Acetate; Propionate; Butyrate; valerate; PHV; Ethanol; Formate; L-Lactate; Butane23diol; Pyruvate; Succinate; Methanamine; D-Lactate.
Boundary reactions, no compartment, leaves the system: Propane; 2-propanol; Acetone; Acetol; ethane.